1496.5981.PATRIC.KEGGprot.bhi (csbl/cdifficile_diet_interactions): Valine, leucine and isoleucine biosynthesis
Organism: an organism or community that the file does not name
14 reactions and 10 genes.
The model file names no subsystems; reactions are grouped by the subsystem or pathway that their identifiers have in BiGG, VMH, KEGG or MetaCyc, so a group may be only a fragment of its pathway.
The model names genes by KEGG entries, such as cdc:CD196_1884. These are probably homologs, not this organism's own genes.

1. Dihydroxy-Acid Dehydratase, EC 4.2.1.9
   2,3-Dihydroxy-3-methylvalerate -> 3MOP + H2O  (cytosol)
   Genes: cdc:CD196_1884 or cdf:CD630_20140

2. (S)-2-Acetolactate methylmutase, EC 1.1.1.86, 5.4.99.3
   (2S)-2-hydroxy-2-methyl-3-oxobutanoate <-> 2-Oxo-3-hydroxyisovalerate  (cytosol)
   Genes: cdc:CD196_1436

3. (R)-2,3-Dihydroxy-3-methylbutanoate:NADP+ oxidoreductase, EC 1.1.1.86
   NADP + 2,3-Dihydroxy-isovalerate <-> NADPH + H+ + 2-Oxo-3-hydroxyisovalerate  (cytosol)
   Genes: cdc:CD196_1436

4. (R)-2,3-Dihydroxy-3-methylpentanoate:NADP+ oxidoreductase, EC 1.1.1.86
   NADP + 2,3-Dihydroxy-3-methylvalerate <-> NADPH + H+ + (R)-3-Hydroxy-3-methyl-2-oxopentanoate  (cytosol)
   Genes: cdc:CD196_1436

5. (S)-2-Aceto-2-hydroxybutanoate:NADP+ oxidoreductase (isomerizing), EC 1.1.1.86, 5.4.99.3
   2-Aceto-2-hydroxybutanoate <-> (R)-3-Hydroxy-3-methyl-2-oxopentanoate  (cytosol)
   Genes: cdc:CD196_1436

6. Valine--Pyruvate Aminotransferase, EC 2.6.1.66
   L-Valine + Pyruvate <-> L-Alanine + 3-Methyl-2-oxobutanoate  (cytosol)
   Genes: bbp:BBPR_0840

7. 2-Isopropylmalate Synthase, EC 2.3.3.13, 4.1.3.12
   3-Methyl-2-oxobutanoate + H2O + Acetyl-CoA -> 2-Isopropylmalate + CoA + H+  (cytosol)
   Genes: cdc:CD196_0862 or csci:HDCHBGLK_03218

8. Isopropylmalate Isomerase, EC 4.2.1.33
   2-Isopropylmalate <-> H2O + 2-Isopropylmaleate  (cytosol)
   Genes: cdf:CD630_09910 or cdf:CD630_09900

9. Isopropylmalate Isomerase, EC 4.2.1.33
   3-Isopropylmalate <-> 2-Isopropylmaleate + H2O  (cytosol)
   Genes: cdf:CD630_09910 or cdf:CD630_09900

10. (R)-2-Methylmalate Hydro-Lyase, EC 4.2.1.35
   D-Citramalate <-> H2O + Citraconate  (cytosol)
   Genes: cdf:CD630_09910 or cdf:CD630_09900

11. 2-methylmaleate hydratase
   Citraconate + H2O <-> D-erythro-3-Methylmalate  (cytosol)
   Genes: cdf:CD630_09910 or cdf:CD630_09900

12. (2R,3S)-3-methylmalate:NAD+ oxidoreductase, EC 1.1.1.85
   NAD + D-erythro-3-Methylmalate -> NADH + CO2 + 2-Oxobutyrate  (cytosol)
   Genes: cdf:CD630_09920

13. Acetolactate Synthase, EC 2.2.1.6
   Pyruvate + H+ + 2-Oxobutyrate <-> CO2 + 2-Aceto-2-hydroxybutanoate  (cytosol)
   Genes: cdc:CD196_1437

14. (2R,3S)-3-isopropylmalate:NAD+ oxidoreductase, EC 1.1.1.85
   NAD + 3-Isopropylmalate <-> 2-isopropyl-3-oxosuccinate + NADH + H+  (cytosol)
   Genes: cdf:CD630_09920

Genes: cdc:CD196_0862, csci:HDCHBGLK_03218, cdc:CD196_1884, cdf:CD630_20140, cdc:CD196_1437, cdc:CD196_1436, bbp:BBPR_0840, cdf:CD630_09910, cdf:CD630_09900, cdf:CD630_09920